Cardiolipin Biosynthesis CL(12:0/a-15:0/16:0/a-21:0) (SMP0192101)

Organism: Homo sapiens
Category: Metabolite Pathway / Metabolic

Summary
Cardiolipin (CL) is an important component of the inner mitochondrial membrane where it constitutes about 20% of the total lipid composition. It is essential for the optimal function of numerous enzymes that are involved in mitochondrial energy metabolism (Wikipedia). Cardiolipin biosynthesis occurs mainly in the mitochondria, but there also exists an alternative synthesis route for CDP-diacylglycerol that takes place in the endoplasmic reticulum. This second route may supplement this pathway. All membrane-localized enzymes are coloured dark green in the image. First, dihydroxyacetone phosphate (or glycerone phosphate) from glycolysis is used by the cytosolic enzyme glycerol-3-phosphate dehydrogenase [NAD(+)] to synthesize sn-glycerol 3-phosphate. Second, the mitochondrial outer membrane enzyme glycerol-3-phosphate acyltransferase esterifies an acyl-group to the sn-1 position of sn-glycerol 3-phosphate to form 1-acyl-sn-glycerol 3-phosphate (lysophosphatidic acid or LPA). Third, the enzyme 1-acyl-sn-glycerol-3-phosphate acyltransferase converts LPA into phosphatidic acid (PA or 1,2-diacyl-sn-glycerol 3-phosphate) by esterifying an acyl-group to the sn-2 position of the glycerol backbone. PA is then transferred to the inner mitochondrial membrane to continue cardiolipin synthesis. Fourth, magnesium-dependent phosphatidate cytidylyltransferase catalyzes the conversion of PA into CDP-diacylglycerol. Fifth, CDP-diacylglycerol--glycerol-3-phosphate 3-phosphatidyltransferase synthesizes phosphatidylglycerophosphate (PGP). Sixth, phosphatidylglycerophosphatase and protein-tyrosine phosphatase dephosphorylates PGP to form phosphatidylglycerol (PG). Last, cardiolipin synthase catalyzes the synthesis of cardiolipin by transferring a phosphatidyl group from a second CDP-diacylglycerol to PG. It requires a divalent metal cation cofactor.

Reactions among these elements
1. Dihydroxyacetone phosphate + NADH => Glycerol 3-phosphate + NAD; catalyst: Glycerol-3-phosphate dehydrogenase [NAD(+)], cytoplasmic (GPD1)
2. Lauroyl-CoA + Glycerol 3-phosphate => Coenzyme A + LysoPA(12:0/0:0); catalyst: Glycerol-3-phosphate acyltransferase (GPAM), glycerol-3-phosphate acyltransferase

Proteins
Glycerol-3-phosphate dehydrogenase [NAD(+)], cytoplasmic (GPD1, P21695); 1-Acyl-sn-glycerol-3-phosphate acyltransferase epsilon (AGPAT5, Q9NUQ2); Phosphatidate cytidylyltransferase 2 (CDS2, O95674); CDP-diacylglycerol--glycerol-3-phosphate 3-phosphatidyltransferase, mitochondrial (PGS1, Q32NB8); Phosphatidylglycerophosphatase and protein-tyrosine phosphatase 1 (PTPMT1, Q8WUK0); Cardiolipin synthase (CRLS1, Q9UJA2); Glycerol-3-phosphate acyltransferase

Genes in the diagram
GPAM

Metabolites
Anteisopentadecanoyl-CoA; Coenzyme A; Cytidine monophosphate; Cytidine triphosphate; Dihydroxyacetone phosphate; Glycerol 3-phosphate; Hydrogen Ion; Lauroyl-CoA; LysoPA(12:0/0:0); NAD; NADH; PG(16:0/16:0); Phosphate; Pyrophosphate; Water

References
PMID 16678169, PMID 21173190, PMID 22409430, PMID 18238778, PMID 16460752, PMID 24549054, PMID 7772607, PMID 14702039, PMID 17974005